One subsystem of AGORA2 Ruminococcaceae nov ERR2230068, a genome-scale metabolic model of Ruminococcaceae nov ERR2230068, version 2.01: 9 reactions and 6 genes.

1. 3,4-Dihydroxy-2-butanone-4-phosphate synthase, EC 4.1.99.12
   D-ribulose 5-phosphate(2-) -> 3,4-dihydroxy-2-butanone 4-phosphate + Formate + H+  (cytosol)
   Genes: ERR2230068.contigs.RAST.CDS.1604 and ERR2230068.contigs.RAST.CDS.1604
   MetaNetX MNXR26412

2. riboflavin synthase, EC 2.5.1.9
   4-(1-D-Ribitylamino)-5-aminouracil + 3,4-dihydroxy-2-butanone 4-phosphate -> 6,7-Dimethyl-8-(1-D-ribityl)lumazine + 2 H2O + phosphate  (cytosol)
   Genes: ERR2230068.contigs.RAST.CDS.2295
   MetaNetX MNXR82301

3. riboflavin synthase, EC 2.5.1.9
   2 6,7-Dimethyl-8-(1-D-ribityl)lumazine -> 4-(1-D-Ribitylamino)-5-aminouracil + Riboflavin  (cytosol)
   Genes: ERR2230068.contigs.RAST.CDS.1603
   MetaNetX MNXR84099

4. Riboflavin Kinase, EC 2.7.1.26
   ATP + Riboflavin -> ADP + FMN + H+  (cytosol)
   Genes: ERR2230068.contigs.RAST.CDS.3512 and ERR2230068.contigs.RAST.CDS.3512
   KEGG R00549; MetaNetX MNXR103429

5. FMN Adenylyltransferase, EC 2.7.7.2
   ATP + FMN + H+ -> FAD + Diphosphate  (cytosol)
   Genes: ERR2230068.contigs.RAST.CDS.3512 and ERR2230068.contigs.RAST.CDS.3512
   Rhea 17240; KEGG R00161; MetaNetX MNXR95501

6. GTP cyclohydrolase II, EC 3.5.4.25
   GTP + 3 H2O -> 2,5-Diamino-6-hydroxy-4-(5-phosphoribosylamino)-pyrimidine + Formate + 2 H+ + Diphosphate  (cytosol)
   Genes: ERR2230068.contigs.RAST.CDS.1604
   MetaNetX MNXR2835

7. diaminohydroxyphosphoribosylaminopyrimidine deaminase, EC 3.5.4.26
   2,5-Diamino-6-hydroxy-4-(5-phosphoribosylamino)-pyrimidine + H2O + H+ -> 5-Amino-6-(5-phosphoribosylamino)uracil + Ammonium  (cytosol)
   Genes: ERR2230068.contigs.RAST.CDS.1602 and ERR2230068.contigs.RAST.CDS.1602
   MetaNetX MNXR82287

8. 5-amino-6-(5-phosphoribosylamino)uracil reductase, EC 1.1.1.193
   5-Amino-6-(5-phosphoribosylamino)uracil + H+ + NADPH -> 5-Amino-6-(5-phosphoribitylamino)uracil + NADP+  (cytosol)
   Genes: ERR2230068.contigs.RAST.CDS.1602
   MetaNetX MNXR745

9. GTP diphosphokinase, EC 2.7.6.5
   ATP + GTP -> AMP + Guanosine 3-diphosphate 5-triphosphate + H+  (cytosol)
   Genes: ERR2230068.contigs.RAST.CDS.455
   MetaNetX MNXR69192

Genes: ERR2230068.contigs.RAST.CDS.1602, ERR2230068.contigs.RAST.CDS.1604, ERR2230068.contigs.RAST.CDS.3512, ERR2230068.contigs.RAST.CDS.455, ERR2230068.contigs.RAST.CDS.2295, ERR2230068.contigs.RAST.CDS.1603

Subsystem: Vitamin B2 metabolism